# Cardiolipin Biosynthesis CL(i-12:0/i-15:0/i-16:0/i-24:0) (SMP0052229, PW053137)

Organism: Homo sapiens
Category: Disease

## Summary
Cardiolipin (CL) is an important component of the inner mitochondrial membrane where it constitutes about 20% of the total lipid composition. It is essential for the optimal function of numerous enzymes that are involved in mitochondrial energy metabolism. (Wikipedia) Cardiolipin biosynthesis occurs mainly in the mitochondria, but there also exists an alternative synthesis route for CDP-diacylglycerol that takes place in the endoplasmic reticulum. This second route may supplement this pathway. All membrane-localized enzymes are coloured dark green in the image. First, dihydroxyacetone phosphate (or glycerone phosphate) from glycolysis is used by the cytosolic enzyme glycerol-3-phosphate dehydrogenase [NAD(+)] to synthesize sn-glycerol 3-phosphate. Second, the mitochondrial outer membrane enzyme glycerol-3-phosphate acyltransferase esterifies an acyl-group to the sn-1 position of sn-glycerol 3-phosphate to form 1-acyl-sn-glycerol 3-phosphate (lysophosphatidic acid or LPA). Third, the enzyme 1-acyl-sn-glycerol-3-phosphate acyltransferase converts LPA into phosphatidic acid (PA or 1,2-diacyl-sn-glycerol 3-phosphate) by esterifying an acyl-group to the sn-2 position of the glycerol backbone. PA is then transferred to the inner mitochondrial membrane to continue cardiolipin synthesis. Fourth, magnesium-dependent phosphatidate cytidylyltransferase catalyzes the conversion of PA into CDP-diacylglycerol. Fifth, CDP-diacylglycerol--glycerol-3-phosphate 3-phosphatidyltransferase synthesizes phosphatidylglycerophosphate (PGP). Sixth, phosphatidylglycerophosphatase and protein-tyrosine phosphatase dephosphorylates PGP to form phosphatidylglycerol (PG). Last, cardiolipin synthase catalyzes the synthesis of cardiolipin by transferring a phosphatidyl group from a second CDP-diacylglycerol to PG. It requires a divalent metal cation cofactor. Newly synthesized cardiolipins undergo remodeling, a process carried out by the enzyme tafazzin. A mutated tafazzin gene disrupts this post-synthetic remodeling and causes Barth syndrome (BTHS), an X-linked human disease (PMID: 16973164). BTHS patients seem to lack acyl specificity and consequently, many potential cardiolipin species can exist (PMID: 16226238).

## Proteins
Phosphatidate cytidylyltransferase 2 (CDS2, O95674); Cardiolipin synthase (CRLS1, Q9UJA2); CDP-diacylglycerol--glycerol-3-phosphate 3-phosphatidyltransferase, mitochondrial (PGS1, Q32NB8); Glycerol-3-phosphate acyltransferase 1, mitochondrial (GPAM, Q9HCL2); Glycerol-3-phosphate dehydrogenase [NAD(+)], cytoplasmic (GPD1, P21695); Phosphatidylglycerophosphatase and protein-tyrosine phosphatase 1 (PTPMT1, Q8WUK0); 1-acyl-sn-glycerol-3-phosphate acyltransferase epsilon (AGPAT5, Q9NUQ2)

## Metabolites
CDP-DG(i-12:0/i-15:0); CDP-DG(i-16:0/i-24:0); CL(i-12:0/i-15:0/i-16:0/i-24:0); Coenzyme A; Cytidine monophosphate; Cytidine triphosphate; Dihydroxyacetone phosphate; Glycerol 3-phosphate; Hydrogen Ion; Isododecanoyl-CoA; Isopentadecanoyl-CoA; LPA(i-12:0/0:0); NAD; NADH; PA(i-12:0/i-15:0); PG(i-12:0/i-15:0); PGP(i-12:0/i-15:0); Phosphate; Pyrophosphate; Water

## Reactions
1. NADH + Dihydroxyacetone phosphate + Hydrogen Ion => NAD + Glycerol 3-phosphate; catalysed by Glycerol-3-phosphate dehydrogenase [NAD(+)], cytoplasmic (GPD1)
2. Isododecanoyl-CoA + Glycerol 3-phosphate => Coenzyme A + LPA(i-12:0/0:0); catalysed by Glycerol-3-phosphate acyltransferase 1, mitochondrial (GPAM)
3. LPA(i-12:0/0:0) + Isopentadecanoyl-CoA => Coenzyme A + PA(i-12:0/i-15:0); catalysed by 1-acyl-sn-glycerol-3-phosphate acyltransferase epsilon (AGPAT5)
4. Cytidine triphosphate + PA(i-12:0/i-15:0) => Pyrophosphate + CDP-DG(i-12:0/i-15:0); catalysed by Phosphatidate cytidylyltransferase 2 (CDS2); EC 2.7.7.41
5. Glycerol 3-phosphate + CDP-DG(i-12:0/i-15:0) => PGP(i-12:0/i-15:0) + Cytidine monophosphate; catalysed by CDP-diacylglycerol--glycerol-3-phosphate 3-phosphatidyltransferase, mitochondrial (PGS1); EC 2.7.8.5
6. PGP(i-12:0/i-15:0) + Water => PG(i-12:0/i-15:0) + Phosphate; catalysed by Phosphatidylglycerophosphatase and protein-tyrosine phosphatase 1 (PTPMT1)
7. CDP-DG(i-16:0/i-24:0) + PG(i-12:0/i-15:0) => Cytidine monophosphate + CL(i-12:0/i-15:0/i-16:0/i-24:0); catalysed by Cardiolipin synthase (CRLS1)

## Linked pathways
Glycolysis via Dihydroxyacetone phosphate

## References
PMID 16678169, PMID 21173190, PMID 22409430, PMID 18238778, PMID 16460752, PMID 24549054, PMID 7772607, PMID 14702039, PMID 17974005